One subsystem of blankName (saracardoso/Metabolic_Models), a genome-scale metabolic model of Homo sapiens: 12 reactions and 6 genes.

1. MAR02281, EC 1.14.19.1
   H+ + myristoyl-CoA + NADPH + O2 -> (9E)-tetradecenoyl-CoA + 2 H2O + NADP+  (cytosol)
   Genes: SCD or SCD5 Closed in the default model.

2. MAR02282, EC 1.14.19.1
   H+ + myristoyl-CoA + NADPH + O2 -> (7Z)-tetradecenoyl-CoA + 2 H2O + NADP+  (cytosol)
   Genes: SCD or SCD5 Closed in the default model.

3. MAR02284, EC 1.14.19.1
   H+ + myristoyl-CoA + NADPH + O2 -> 5-tetradecenoyl-CoA + 2 H2O + NADP+  (cytosol)
   Genes: SCD or SCD5 Closed in the default model.

4. MAR02286, EC 1.14.19.1
   H+ + NADPH + O2 + palmitoyl-CoA -> 2 H2O + NADP+ + palmitoleoyl-CoA  (cytosol)
   Genes: SCD or SCD5

5. MAR02287, EC 1.14.19.1
   H+ + NADPH + O2 + palmitoyl-CoA -> 7-hexadecenoyl-CoA + 2 H2O + NADP+  (cytosol)
   Genes: SCD or SCD5 Closed in the default model.

6. MAR02292, EC 1.14.19.1
   H+ + NADPH + O2 + stearoyl-CoA -> (13Z)-octadecenoyl-CoA + 2 H2O + NADP+  (cytosol)
   Genes: SCD or SCD5 Closed in the default model.

7. MAR02293, EC 1.14.19.1
   H+ + NADPH + O2 + stearoyl-CoA -> cis-vaccenoyl-CoA + 2 H2O + NADP+  (cytosol)
   Genes: SCD or SCD5 Closed in the default model.

8. MAR02294, EC 1.14.19.1
   H+ + NADPH + O2 + stearoyl-CoA -> 2 H2O + NADP+ + oleoyl-CoA  (cytosol)
   Genes: SCD or SCD5 or FADS6 Closed in the default model.

9. MAR02359, EC 1.14.19.-
   H+ + NADPH + O2 + oleoyl-CoA -> (6Z,9Z)-octadecadienoyl-CoA + 2 H2O + NADP+  (cytosol)
   Genes: FADS2 or FADS1 or FADS3 Closed in the default model.

10. MAR02295, EC 1.14.19.1
   H+ + NADPH + O2 + stearoyl-CoA -> (9E)-octadecenoyl-CoA + 2 H2O + NADP+  (cytosol)
   Genes: SCD or SCD5 Closed in the default model.

11. MAR02296, EC 1.14.19.1
   H+ + NADPH + O2 + stearoyl-CoA -> (7Z)-octadecenoyl-CoA + 2 H2O + NADP+  (cytosol)
   Genes: SCD or SCD5

12. MAR02365, EC 1.14.19.-
   (8Z,11Z)-eicosadienoyl-CoA + H+ + NADPH + O2 -> (5Z,8Z,11Z)-eicosatrienoyl-CoA + 2 H2O + NADP+  (cytosol)
   Genes: FADS2 or FADS1 or FADS3

Genes: SCD, SCD5, FADS6, FADS2, FADS1, FADS3

Subsystem: Fatty acid desaturation (even-chain)